One subsystem of AGORA2 Escherichia coli O104 H4 str 11 4632 C4, a genome-scale metabolic model of Escherichia coli O104 H4 str 11 4632 C4, version 2.01: 3 reactions and 4 genes.

reaction | equation | compartment | EC | gene rule | PMID
2-Isopentenyl-diphosphate:ATP delta2-isopentenyltransferase | ATP + Dimethylallyl diphosphate + H+ ⇌ Isopentenyladenosine-5-triphosphate + Diphosphate | cytosol | - | EUNG_RS08335 or WP_000764731.1 or WP_000259029.1 | -
O-Acetyl-L-serine acetate-lyase (adding N6-substituted adenine) | O-Acetyl-L-serine + trans-Zeatin ⇌ Acetate + H+ + Lupinate | cytosol | - | WP_001082240.1 | -
2-Isopentenyl-diphosphate:ADP delta2-isopentenyltransferase | ADP + Dimethylallyl diphosphate + H+ ⇌ Isopnetenyladenosine-5-diphosphate + Diphosphate | cytosol | - | EUNG_RS08335 or WP_000764731.1 or WP_000259029.1 | -

Subsystem: Zeatin biosynthesis